Bacterial secretion system - Escherichia coli O7:K1 CE10
KEGG pathway eoc03070
Organism: Escherichia coli O7:K1 CE10 (Prokaryotes > Bacteria > Enterobacteria > Escherichia)
Projected from a reference pathway through KEGG orthologs, so not all of it need apply to this organism.
Class: Environmental Information Processing > Membrane transport

## Genes
- tolC (CE10_3565): transport channel [K12340]
- prgI (CE10_3286): type III secretion system needle protein [K03221]
- eivA (CE10_3297): type III secretion apparatus protein, invasion protein [K03230]
- gspD (CE10_3494): general secretion pathway protein [K02453]
- gspC (CE10_3495): general secretion pathway protein [K02452]
